Biosynthesis of type II polyketide products in Erwinia amylovora (strain CFBP1430)
Subsystem of Path2Models BMID000000140828, a genome-scale metabolic model of Erwinia amylovora (strain CFBP1430). It holds 1 reaction and 2 genes.
The model assigns no subsystems; reactions are grouped by the KEGG pathway of their KEGG reaction, so a group may be only a fragment of its pathway. Arrows are two-way because the pipeline did not curate directions.

1. FMNH2:NAD+ oxidoreductase (MNXR55427_i), EC 1.5.1.-, 1.5.1.29, 1.5.1.39, 1.5.1.41, 1.5.1.42
   2 H(+) + NADH(2-) + flavin mononucleotide <-> FMNH2 + NAD(+)  (intracellular)
   Genes: EAMY_0221 or EAMY_1373